C5-Branched dibasic acid metabolism in an organism or community that the file does not name
Subsystem of bin25_SPAdes_re-assembly_contigs.fa_assembly.RAST.mdl (vicru93/Community-scale-metabolic-modelling-in-AD), a genome-scale metabolic model of an organism or community that the file does not name. It holds 3 reactions and 6 genes.
The model file names no subsystems; reactions are grouped by the subsystem or pathway that their identifiers have in BiGG, VMH, KEGG or MetaCyc, so a group may be only a fragment of its pathway.

reaction | equation | compartment | EC | gene rule | PMID
rxn02625_c0: L-threo-3-Methylaspartate ammonia-lyase | L-threo-3-Methylaspartate ⇌ NH3 + Mesaconate | cytosol | 4.3.1.2 | bin25_SPAdes_re-assembly_contigs.fa_assembly.RAST.CDS.1835 and bin25_SPAdes_re-assembly_contigs.fa_assembly.RAST.CDS.1835_mRNA | -
rxn00195_c0: L-threo-3-Methylaspartate carboxy-aminomethylmutase | L-threo-3-Methylaspartate ⇌ L-Glutamate | cytosol | 5.4.99.1 | bin25_SPAdes_re-assembly_contigs.fa_assembly.RAST.CDS.1528 and bin25_SPAdes_re-assembly_contigs.fa_assembly.RAST.CDS.1836 and bin25_SPAdes_re-assembly_contigs.fa_assembly.RAST.CDS.1528_mRNA and bin25_SPAdes_re-assembly_contigs.fa_assembly.RAST.CDS.1836_mRNA | -
rxn00680_c0: propanoyl-CoA:glyoxylate C-propanoyltransferase (thioester-hydrolysing, 2-carboxyethyl-forming) | 2-Hydroxyglutarate + CoA + H+ → H2O + Glyoxalate + Propionyl-CoA | cytosol | 2.3.3.11 | - | -

Genes: bin25_SPAdes_re-assembly_contigs.fa_assembly.RAST.CDS.1835, bin25_SPAdes_re-assembly_contigs.fa_assembly.RAST.CDS.1835_mRNA, bin25_SPAdes_re-assembly_contigs.fa_assembly.RAST.CDS.1528, bin25_SPAdes_re-assembly_contigs.fa_assembly.RAST.CDS.1836, bin25_SPAdes_re-assembly_contigs.fa_assembly.RAST.CDS.1528_mRNA, bin25_SPAdes_re-assembly_contigs.fa_assembly.RAST.CDS.1836_mRNA